One subsystem of EMBL GEMs Pleurocapsa sp PCC 7327, a genome-scale metabolic model of Pleurocapsa sp PCC 7327: 5 reactions and 2 genes.
The model file names no subsystems; reactions are grouped by the subsystem or pathway that their identifiers have in BiGG, VMH, KEGG or MetaCyc, so a group may be only a fragment of its pathway.

- FADH2 + O2 + 4-Hydroxyphenylacetate -> FAD + H2O + 3-4-Dihydroxyphenylacetate in the cytosol. 4 hydroxyphenylacetate 3 monooxygenase FADH2 (EC 1.14.14.9), no gene assigned.
- O2 + 3-4-Dihydroxyphenylacetate -> H+ + 2-Hydroxy-5-carboxymethylmuconate-Semialdehyde in the cytosol. 3 4 dihydroxyphenylacetate 2 3 dioxygenase (EC 1.13.11.15), encoded by WP_015142951.1.
- H2O + NAD+ + 2-Hydroxy-5-carboxymethylmuconate-Semialdehyde -> 2 H+ + NADH + 5-Carboxymethyl-2-hydroxymuconate in the cytosol. 4 carboxy 2 hydroxymuconate 6 semialdehyde dehydrogenase (EC 1.2.1.60), no gene assigned.
- 5-Carboxymethyl-2-hydroxymuconate -> 5-Carboxy-2-oxohept-3-enedioate in the cytosol. 5 carboxymethyl 2 hydroxymuconate delta isomerase (EC 5.3.3.10), no gene assigned.
- H+ + 5-Carboxy-2-oxohept-3-enedioate -> CO2 + 2-Hydroxyhepta-2-4-dienedioate in the cytosol. 5 carboxy 2 oxohept 3 enedioate decarboxylation, encoded by WP_015143204.1.

Subsystem: 4 hydroxyphenylacetate catabolism